Pathway: Glycerolipid metabolism - Acetobacter pasteurianus IFO 3283-32
KEGG pathway apz00561
Organism: Acetobacter pasteurianus IFO 3283-32 (Prokaryotes > Bacteria > Alphaproteobacteria > Acetobacter)
Projected from a reference pathway through KEGG orthologs, so not all of it need apply to this organism.
Class: Metabolism > Lipid metabolism

Reactions:
  1-Acyl-sn-glycerol 3-phosphate => Phosphatidate. Phosphatidate + CoA <=> 1-Acyl-sn-glycerol 3-phosphate + Acyl-CoA (R02241, EC 2.3.1.51). Catalysed by 1-acyl-sn-glycerol-3-phosphate acyltransferase: APA32_07720.
  Glycerol => sn-Glycerol 3-phosphate. ATP + Glycerol <=> ADP + sn-Glycerol 3-phosphate (R00847, EC 2.7.1.30). Catalysed by glycerol kinase: APA32_12550.
  Acyl phosphate + sn-Glycerol 3-phosphate => 1-Acyl-sn-glycerol 3-phosphate. Acyl phosphate + sn-Glycerol 3-phosphate <=> 1-Acyl-sn-glycerol 3-phosphate + Orthophosphate (R12241, EC 2.3.1.275). Catalysed by acyl phosphate:glycerol-3-phosphate acyltransferase: APA32_07590.
  D-Glyceraldehyde <=> D-Glycerate. D-Glyceraldehyde + NAD+ + H2O <=> D-Glycerate + NADH + H+ (R01752, EC 1.2.1.3). Catalysed by aldehyde dehydrogenase (NAD+): APA32_20430.
  D-Glycerate => 2-Phospho-D-glycerate. D-Glycerate + ATP <=> 2-Phospho-D-glycerate + ADP (R08572, EC 2.7.1.165). Catalysed by glycerate 2-kinase: APA32_05700, APA32_00840.
  Glycerol <=> D-Glyceraldehyde. Glycerol + NADP+ <=> D-Glyceraldehyde + NADPH + H+ (R01041, EC 1.1.1.2). Catalysed by alcohol dehydrogenase (NADP+): APA32_15620.
  Acyl-[acyl-carrier protein] => Acyl phosphate. Acyl-[acyl-carrier protein] + Orthophosphate <=> Acyl phosphate + Acyl-carrier protein (R12240, EC 2.3.1.274). Catalysed by phosphate acyltransferase: plsX (APA32_17010).
